Purine metabolism in Bifidobacterium animalis subsp. lactis DSM 10140
Subsystem of KBase model GCF_000022965.1, a genome-scale metabolic model of Bifidobacterium animalis subsp. lactis DSM 10140. It holds 42 reactions and 32 genes.
The model file names no subsystems; reactions are grouped by the subsystem or pathway that their identifiers have in BiGG, VMH, KEGG or MetaCyc, so a group may be only a fragment of its pathway.

- ATP + AMP + H+ <-> 2 ADP in the cytosol. ATP:AMP phosphotransferase (EC 2.7.4.3), encoded by BALAT_RS02010.
- H+ + 5'-Phosphoribosyl-4-carboxy-5-aminoimidazole -> CO2 + AIR in the cytosol. 1-(5-Phospho-D-ribosyl)-5-amino-4-imidazolecarboxylate carboxy-lyase (EC 4.1.1.21), encoded by (purE and purK) or purK or purE.
- ATP + 5'-Phosphoribosylformylglycinamidine <-> ADP + Phosphate + H+ + AIR in the cytosol. 2-(Formamido)-N1-(5-phosphoribosyl)acetamidine cyclo-ligase (ADP-forming) (EC 6.3.3.1), encoded by purM.
- H2O + dGMP -> Phosphate + Deoxyguanosine in the cytosol. 2'-Deoxyguanosine 5'-monophosphate phosphohydrolase (EC 3.1.3.5), encoded by BALAT_RS02310.
- GTP + trdrd -> H2O + dGTP + trdox in the cytosol. 2'-Deoxyguanosine 5'-triphosphate:oxydized-thioredoxin 2'-oxidoreductase (EC 1.17.4.2), encoded by nrdD.
- 5-Hydroxy-2-oxo-4-ureido-2,5-dihydro-1H-imidazole-5-carboxylate -> CO2 + (R)-Allantoin in the cytosol. rxn04457, no gene assigned.
- H2O + L-Glutamine + PRPP -> PPi + L-Glutamate + H+ + 5-Phosphoribosylamine in the cytosol. 5-phosphoribosylamine:diphosphate phospho-alpha-D-ribosyltransferase (glutamate-amidating) (EC 2.4.2.14), encoded by purF.
- ATP + Glycine + 5-Phosphoribosylamine -> ADP + Phosphate + H+ + GAR in the cytosol. 5-Phospho-D-ribosylamine:glycine ligase (ADP-forming) (EC 6.3.4.13), encoded by purD.
- H2O + AMP -> Phosphate + Adenosine in the cytosol. Adenosine 5'-monophosphate phosphohydrolase (EC 3.1.3.5), encoded by BALAT_RS02310.
- H2O + Adenosine <-> D-Ribose + Adenine in the cytosol. Adenosine ribohydrolase (EC 3.2.2.1, 3.2.2.7, 3.2.2.8), encoded by BALAT_RS06170 and BALAT_RS07425 and uriH.
- H2O + Xanthosine <-> D-Ribose + XAN in the cytosol. Xanthosine ribohydrolase (EC 3.2.2.1, 3.2.2.8), encoded by BALAT_RS06170 and BALAT_RS07425 and uriH.
- H2O + Inosine <-> D-Ribose + HYXN in the cytosol. Inosine ribohydrolase (EC 3.2.2.1, 3.2.2.2, 3.2.2.8), encoded by BALAT_RS06170 and BALAT_RS07425 and uriH.
- H2O + Guanosine <-> D-Ribose + Guanine in the cytosol. Guanosine ribohydrolase (EC 3.2.2.1, 3.2.2.8), encoded by BALAT_RS06170 and BALAT_RS07425 and uriH.
- PRPP + Guanine -> PPi + H+ + GMP in the cytosol. GMP:diphosphate 5-phospho-alpha-D-ribosyltransferase (EC 2.4.2.22, 2.4.2.7, 2.4.2.8), encoded by hpt.
- H2O + GMP -> Phosphate + Guanosine in the cytosol. Guanosine 5'-monophosphate phosphohydrolase (EC 3.1.3.5), encoded by BALAT_RS02310.
- ATP + H+ + GMP <-> ADP + GDP in the cytosol. ATP:GMP phosphotransferase (EC 2.7.4.8), encoded by gmk.
- PRPP + HYXN -> PPi + H+ + IMP in the cytosol. IMP:diphosphate phospho-D-ribosyltransferase (EC 2.4.2.8), encoded by hpt.
- GTP + L-Aspartate + IMP -> Phosphate + GDP + 2 H+ + Adenylosuccinate in the cytosol. IMP:L-aspartate ligase (GDP-forming) (EC 6.3.4.4), encoded by BALAT_RS00640.
- Adenylosuccinate <-> AMP + Fumarate in the cytosol. N6-(1,2-dicarboxyethyl)AMP AMP-lyase (fumarate-forming) (EC 4.3.2.2), encoded by purB.
- SAICAR <-> H+ + Fumarate + AICAR in the cytosol. 1-(5'-Phosphoribosyl)-5-amino-4-(N-succinocarboxamide)-imidazole AMP-lyase (EC 4.3.2.2), encoded by purB.
- 10-Formyltetrahydrofolate + AICAR <-> Tetrahydrofolate + FAICAR in the cytosol. 10-Formyltetrahydrofolate:5'-phosphoribosyl-5-amino-4-imidazolecarboxamide formyltransferase (EC 2.1.2.3), encoded by purH.
- H2O + IMP <-> FAICAR in the cytosol. IMP 1,2-hydrolase (decyclizing) (EC 2.1.2.3, 3.5.4.10), encoded by purH.
- H2O + IMP -> Phosphate + Inosine in the cytosol. Inosine 5'-monophosphate phosphohydrolase (EC 3.1.3.5, 3.1.3.99), encoded by BALAT_RS02310.
- H2O + NAD + IMP <-> NADH + H+ + XMP in the cytosol. IMP:NAD+ oxidoreductase (EC 1.1.1.205), encoded by guaB.
- H2O + ATP + L-Glutamine + XMP -> PPi + AMP + L-Glutamate + 3 H+ + GMP in the cytosol. Xanthosine-5'-phosphate:L-glutamine amido-ligase (AMP-forming) (EC 6.3.5.2), encoded by BALAT_RS01365.
- H2O + XMP -> Phosphate + Xanthosine in the cytosol. Xanthosine 5'-phosphate phosphohydrolase (EC 3.1.3.5), encoded by BALAT_RS02310.
- PRPP + XAN -> PPi + H+ + XMP in the cytosol. XMP:pyrophosphate phosphoribosyltransferase (EC 2.4.2.22, 2.4.2.8), encoded by hpt or BALAT_RS04675.
- PRPP + Adenine -> PPi + AMP + H+ in the cytosol. AMP:diphosphate phospho-D-ribosyltransferase (EC 2.4.2.7, 2.4.2.8), encoded by BALAT_RS04030.
- H2O + H+ + Adenosine -> NH3 + Inosine in the cytosol. Adenosine aminohydrolase (EC 3.5.4.4), encoded by BALAT_RS04740.
- ATP + H+ + dGMP <-> ADP + dGDP in the cytosol. ATP:(d)GMP phosphotransferase (EC 2.7.4.12, 2.7.4.8), encoded by gmk.
- ATP + L-Aspartate + 5'-Phosphoribosyl-4-carboxy-5-aminoimidazole -> ADP + Phosphate + H+ + SAICAR in the cytosol. 1-(5-Phosphoribosyl)-5-amino-4-carboxyimidazole:L-aspartate ligase (ADP-forming) (EC 6.3.2.6), encoded by purC.
- H2O + ADPribose -> AMP + 2 H+ + ribose-5-phosphate in the cytosol. ADPribose ribophosphohydrolase (EC 3.6.1.-, 3.6.1.13, 3.6.1.21), encoded by BALAT_RS04830 and BALAT_RS06770 and BALAT_RS04850.
- ADP + trdrd -> H2O + dADP + trdox in the cytosol. 2'-Deoxyadenosine 5'-diphosphate:oxidized-thioredoxin 2'-oxidoreductase (EC 1.17.4.1), encoded by nrdE and nrdI and nrdF.
- ATP + H+ + dAMP <-> ADP + dADP in the cytosol. ATP:dAMP phosphotransferase (EC 2.7.4.11, 2.7.4.3), encoded by BALAT_RS02010.
- ATP + GTP <-> AMP + 2 H+ + Guanosine 5'-triphosphate,3'-diphosphate in the cytosol. ATP:GTP 3'-diphosphotransferase (EC 2.7.6.5), encoded by BALAT_RS05390 or BALAT_RS05545.
- ATP -> PPi + H+ + cAMP in the cytosol. ATP diphosphate-lyase (cyclizing; 3',5'-cyclic-AMP-forming) (EC 4.6.1.1), encoded by BALAT_RS00445 or BALAT_RS00445.
- H2O + ATP + L-Glutamine + N-Formyl-GAR -> ADP + Phosphate + L-Glutamate + H+ + 5'-Phosphoribosylformylglycinamidine in the cytosol. 5'-Phosphoribosylformylglycinamide:L-glutamine amido-ligase (ADP-forming) (EC 6.3.5.3), encoded by BALAT_RS03025.
- H2O + dAMP -> Phosphate + Deoxyadenosine in the cytosol. 2'-Deoxyadenosine 5'-monophosphate phosphohydrolase (EC 3.1.3.5), encoded by BALAT_RS02310.
- H2O + H+ + Deoxyadenosine -> NH3 + Deoxyinosine in the cytosol. Deoxyadenosine aminohydrolase (EC 3.5.4.4), encoded by BALAT_RS04740.
- GDP + trdrd -> H2O + dGDP + trdox in the cytosol. 2'-Deoxyguanosine 5'-diphosphate:oxidized-thioredoxin 2'-oxidoreductase (EC 1.17.4.1), encoded by nrdE and nrdI and nrdF.
- ATP + trdrd -> H2O + dATP + trdox in the cytosol. 2'-Deoxyadenosine 5'-triphosphate:oxydized-thioredoxin 2'-oxidoreductase (EC 1.17.4.2), encoded by nrdD.
- ATP + GDP -> ADP + GTP in the cytosol. ATP:GDP phosphotransferase (EC 2.7.4.6), no gene assigned.